Model Exported from COBRA Toolbox (emilpaulitz/PCM): porphyrin and chlorophyll metabolism
Organism: an organism or community that the file does not name
30 reactions and 30 genes.

1. chlorophyllide-a:NADP+ oxidoreductase, EC 1.3.1.75
   NADPH + Divinyl chlorophyllide a <-> NADP+ + H+, proton + Chlorophyllide a  (chloroplast)
   Genes: LOC4332843

2. Chlorophyllide-a:NADP+ 7,8-oxidoreductase, EC 1.3.1.33
   NADP+ + Chlorophyllide a <-> NADPH + H+, proton + Protochlorophyllide  (chloroplast)
   Genes: LOC4337415 or LOC4349004

3. L-glutamate-semialdehyde: NADP+ oxidoreductase(L-glutamyl-tRNA(Glu)-forming), EC 1.2.1.70
   NADPH + H+, proton + L-Glutamyl-tRNA(Glu) <-> NADP+ + tRNA(Glu) + S-4-Amino-5-oxopentanoate  (chloroplast)
   Genes: LOC4349044

4. (S)-4-Amino-5-oxopentanoate 4,5-aminomutase, EC 5.4.3.8
   S-4-Amino-5-oxopentanoate -> 5-Aminolevulinate  (chloroplast)
   Genes: LOC4346136

5. porphobilinogen synthase, EC 4.2.1.24
   2 5-Aminolevulinate -> 2 H2O, water + H+, proton + Porphobilinogen  (chloroplast)
   Genes: LOC4341997 or lcl_NC_029261.1_prot_XP_015643005.1_3165 or lcl_NC_029261.1_prot_XP_015643007.1_3166
   KEGG R00036

6. uroporphyrinogen I synthetase d0, EC 2.5.1.61
   H2O, water + 4 Porphobilinogen -> 4 Ammonia + Hydroxymethylbilane  (chloroplast)
   Genes: LOC4328432
   KEGG R00084

7. URO-synthase_d0, EC 4.2.1.75
   Hydroxymethylbilane <-> H2O, water + Uroporphyrinogen_III  (chloroplast)
   KEGG R03165

8. Mg-protoporphyrin IX magnesio-lyase d0, EC 6.6.1.1
   H2O, water + Adenosine 5-triphosphate + Magnesium_cation + Protoporphyrin <-> Adenosine 5-diphosphate + Orthophosphate + 3 H+, proton + Magnesium_protoporphyrin  (chloroplast)
   Genes: (lcl_NC_029258.1_prot_XP_015631084.1_4710 and lcl_NC_029258.1_prot_XP_015627981.1_2981 and lcl_NC_029258.1_prot_XP_025880259.1_2148) or (lcl_NC_029258.1_prot_XP_015631084.1_4710 and lcl_NC_029258.1_prot_XP_025880259.1_2148 and lcl_NC_029258.1_prot_XP_015627981.1_2981)
   KEGG R03877

9. chlorophyllide-a:NADP+ 7,8-oxidoreductase, EC 1.3.1.33
   NADP+ + Divinyl chlorophyllide a <-> NADPH + 3 H+, proton + Divinylprotochlorophyllide  (chloroplast)
   Genes: LOC4337415 or LOC4349004

10. chlorophyllide-a:NADP+ oxidoreductase, EC 1.3.1.75
   NADPH + H+, proton + Divinylprotochlorophyllide -> NADP+ + Protochlorophyllide  (chloroplast)
   Genes: LOC4332843

11. chlorophyllide-a,NADPH:oxygen 7(1)-oxidoreductase (hydroxylating), EC 1.14.13.122
   NADPH + O2, oxygen + H+, proton + Chlorophyllide a -> H2O, water + NADP+ + 7(1)-Hydroxychlorophyllide_a  (chloroplast)
   Genes: LOC4349433

12. 7-hydroxymethyl chlorophyll a reductase, EC 1.17.7.2
   2 H+, proton + 2 Reduced ferredoxin + 7(1)-Hydroxychlorophyll_a <-> H2O, water + 2 Oxidized ferredoxin + [PR010401] Chlorophyll_a  (chloroplast)
   Genes: LOC4335472 or lcl_NC_029259.1_prot_XP_015636785.1_811 or lcl_NC_029259.1_prot_XP_015636786.1_812
   KEGG R09071

13. Fe(II):oxygen oxidoreductase;, EC 1.16.3.1
   O2, oxygen + 4 H+, proton + 4 Fe2+ <-> 2 H2O, water + 4 Fe3+  (chloroplast)
   Genes: LOC4351264 or LOC9269178

14. chlorophyll synthase, EC 2.5.1.62
   H+, proton + Chlorophyllide a + [PR010401] Phytyl_diphosphate <-> Diphosphate, Pyrophosphate + [PR010401] Chlorophyll_a  (chloroplast)
   Genes: lcl_NC_029260.1_prot_XP_015637650.1_1515
   KEGG R06284

15. chlorophyll synthase, EC 2.5.1.62
   2 H+, proton + [PR010401] Phytyl_diphosphate + Chlorophyllide_b <-> Diphosphate, Pyrophosphate + [PR010401] Chlorophyll_b  (chloroplast)
   Genes: lcl_NC_029260.1_prot_XP_015637650.1_1515
   KEGG R09067

16. chlorophyllide b reductase d0, EC 1.1.1.294
   NAD+ + 7(1)-Hydroxychlorophyll_a <-> NADH + [PR010401] Chlorophyll_b  (chloroplast)
   Genes: lcl_NC_029258.1_prot_XP_015628274.1_3460
   KEGG R09069

17. chlorophyllide b reductase d0, EC 1.1.1.294
   NADP+ + 7(1)-Hydroxychlorophyll_a <-> NADPH + [PR010401] Chlorophyll_b  (chloroplast)
   Genes: lcl_NC_029258.1_prot_XP_015628274.1_3460
   KEGG R09070

18. 7(1)-hydroxychlorophyllide-a,NADPH:oxygen 7(1)-oxidoreductase, EC 1.14.13.122
   NADPH + O2, oxygen + H+, proton + 7(1)-Hydroxychlorophyllide_a -> 2 H2O, water + NADP+ + Chlorophyllide_b  (chloroplast)
   Genes: LOC4349433

19. chlorophyllide b reductase d0, EC 1.1.1.294
   NAD+ + 7(1)-Hydroxychlorophyllide_a <-> NADH + H+, proton + Chlorophyllide_b  (chloroplast)
   Genes: lcl_NC_029258.1_prot_XP_015628274.1_3460
   KEGG R08914

20. chlorophyllide-a oxygenase, EC 1.14.13.122
   2 NADPH + 2 O2, oxygen + 2 H+, proton + Chlorophyllide a -> 3 H2O, water + 2 NADP+ + Chlorophyllide_b  (chloroplast)
   Genes: LOC4349433

21. chlorophyllide b reductase d0, EC 1.1.1.294
   NADP+ + 7(1)-Hydroxychlorophyllide_a <-> NADPH + H+, proton + Chlorophyllide_b  (chloroplast)
   Genes: lcl_NC_029258.1_prot_XP_015628274.1_3460
   KEGG R08915

22. uroporphyrinogen III decarboxylase d0, EC 4.1.1.37
   4 H+, proton + Uroporphyrinogen_III -> 4 CO2, carbon dioxide + Coproporphyrinogen_III  (chloroplast)
   Genes: LOC4326635 or LOC4332771 or lcl_NC_029258.1_prot_XP_015630467.1_2264
   KEGG R03197

23. coproporphyrinogen III oxidase d0, EC 1.3.3.3
   O2, oxygen + 2 H+, proton + Coproporphyrinogen_III -> 2 H2O, water + 2 CO2, carbon dioxide + Protoporphyrinogen_IX  (chloroplast)
   Genes: LOC4336951
   KEGG R03220

24. protoporphyrinogen-IX:oxygen oxidoreductase, EC 1.3.3.4
   3 O2, oxygen + Protoporphyrinogen_IX -> 3 Hydrogen peroxide + Protoporphyrin  (chloroplast)
   Genes: LOC4327918 or LOC4336237

25. protoheme ferro-lyase (protoporphyrin-forming), EC 4.98.1.1
   Protoporphyrin + Fe2+ <-> 2 H+, proton + Heme  (chloroplast)
   Genes: lcl_NC_029260.1_prot_XP_015640145.1_1577

26. magnesium-protoporphyrin IX monomethyl ester (oxidative) cyclase, EC 1.14.13.81
   NADPH + O2, oxygen + H+, proton + Magnesium protoporphyrin monomethyl ester -> H2O, water + NADP+ + 13(1)-Hydroxy-magnesium-protoporphyrin IX 13-monomethyl ester  (chloroplast)
   Genes: LOC4326901 or lcl_NC_029256.1_prot_XP_015622109.1_1598
   KEGG R06265

27. magnesium-protoporphyrin IX monomethyl ester (oxidative) cyclase, EC 1.14.13.81
   NADPH + O2, oxygen + H+, proton + 13(1)-Hydroxy-magnesium-protoporphyrin IX 13-monomethyl ester -> 2 H2O, water + NADP+ + 13(1)-Oxo-magnesium-protoporphyrin IX 13-monomethyl ester  (chloroplast)
   Genes: LOC4326901 or lcl_NC_029256.1_prot_XP_015622109.1_1598
   KEGG R06266

28. magnesium-protoporphyrin IX monomethyl ester (oxidative) cyclase, EC 1.14.13.81
   NADPH + O2, oxygen + 13(1)-Oxo-magnesium-protoporphyrin IX 13-monomethyl ester -> 2 H2O, water + NADP+ + Divinylprotochlorophyllide  (chloroplast)
   Genes: LOC4326901 or lcl_NC_029256.1_prot_XP_015622109.1_1598
   KEGG R06267

29. S-adenosyl-L-methionine:magnesium-protoporphyrin-IX O-methyltransferase, EC 2.1.1.11
   S-Adenosylmethionine + Magnesium_protoporphyrin <-> Adenosylhomocysteine + Magnesium protoporphyrin monomethyl ester  (chloroplast)
   Genes: LOC4340015

30. glutamate-tRNA synthetase, EC 6.1.1.17
   Adenosine 5-triphosphate + Glutamate + tRNA(Glu) -> Diphosphate, Pyrophosphate + Adenosine 5-monophosphate + L-Glutamyl-tRNA(Glu)  (chloroplast)
   KEGG R05578

Genes: LOC4346136, LOC4327918, LOC4336237, LOC4337415, LOC4349004, LOC4349044, LOC4340015, LOC4332843, LOC4349433, LOC4341997, lcl_NC_029261.1_prot_XP_015643005.1_3165, lcl_NC_029261.1_prot_XP_015643007.1_3166, LOC4328432, LOC4326635, LOC4332771, lcl_NC_029258.1_prot_XP_015630467.1_2264, LOC4336951, lcl_NC_029258.1_prot_XP_015631084.1_4710, lcl_NC_029258.1_prot_XP_015627981.1_2981, lcl_NC_029258.1_prot_XP_025880259.1_2148, LOC4326901, lcl_NC_029256.1_prot_XP_015622109.1_1598, lcl_NC_029260.1_prot_XP_015637650.1_1515, lcl_NC_029258.1_prot_XP_015628274.1_3460, LOC4335472, lcl_NC_029259.1_prot_XP_015636785.1_811, lcl_NC_029259.1_prot_XP_015636786.1_812, LOC4351264, LOC9269178, lcl_NC_029260.1_prot_XP_015640145.1_1577